Benzoxazinoid biosynthesis in Lactobacillus rhamnosus ATCC 8530
Subsystem of Path2Models BMID000000142550, a genome-scale metabolic model of Lactobacillus rhamnosus ATCC 8530. It holds 1 reaction and 1 gene.
The model assigns no subsystems; reactions are grouped by the KEGG pathway of their KEGG reaction, so a group may be only a fragment of its pathway. Arrows are two-way because the pipeline did not curate directions.

1. (1S,2R)-1-C-(indol-3-yl)glycerol 3-phosphate D-glyceraldehyde-3-phosphate-lyase (MNXR5141_i), EC 4.1.2.8, 4.2.1.20
   indole + D-glyceraldehyde 3-phosphate <-> (1S,2R)-1-C-(indol-3-yl)glycerol 3-phosphate(2-)  (intracellular)
   Genes: LRHK_91
   KEGG R02340